Organism: Saccharomyces cerevisiae
Category: Metabolite Pathway / Metabolic

## Summary
The biosynthesis of cardiolipin (CL) begins in the endoplasmic reticulum. Glycerone phosphate interacts with an NADPH resulting in the release of NADP and glycerol 3-phosphate. Glycerol 3-phosphate reacts with glycerol-3-phosphate O-acyltransferase resulting in the release of 1-acyl-sn-glycerol 3-phosphate (lysophosphatidic acid or LysoPA). The resulting compound reacts with an acyl-CoA via lysophosphatidate acyltransferase, resulting in the release of a phosphatidic acid (PA or 1,2-diacyl-sn-glycerol 3-phosphate). Phosphatidic acid is transported to the mitochondrial outer membrane. Once in, it gets transported into the mitochondrial inner membrane. The phosphatidic acid reacts with cytidine triphosphate through a phosphatidate cytidyltransferase resulting in the release of a CDP-diacylglycerol (CDP-DG). The resulting compound reacts with a glycerol 3-phosphate through a CDP-diacylglycerol-glycerol-3-phosphate 3-phosphatidyltransferase resulting in the release of cytidine monophosphate and phosphatidylglycerophosphate (PGP). PGP reacts with phosphatidylglycerophosphatase GEP4 resulting in the release of phosphatidylglycerol (PG). PG reacts with a CDP-DG through a cardiolipin synthase resulting in the release of CL and cytidine monophosphate. Cardiolipin remodelling begins with the removal of an acyl chain to form 1-monolysocardiolipin (1-MLCL) via the lipase Cld1p. This is followed by the enzyme Taz1p transferring an acyl chain from a phospholipid (e.g. phosphatidylcholine) to reform cardiolipin.

## Reactions
1. Hydrogen Ion + Glycerone phosphate + NADPH => NADP + Glycerol 3-phosphate
2. (2E)-Hexadecenoyl-CoA + Glycerol 3-phosphate => Coenzyme A + 1-palmitoylglycerol 3-phosphate; enzyme: Glycerol-3-phosphate O-acyltransferase (GPT2, SCT1)
3. Palmityl-CoA + 1-palmitoylglycerol 3-phosphate => Coenzyme A + PA(14:1(9Z)/16:1(9Z)); enzyme: oleoyl-CoA: lysophosphatidate acyltransferase (LOA1, ALE1, TGL4, SLC1, TGL5)
4. Transport: PA(14:1(9Z)/16:1(9Z)) [Mitochondrial Outer Membrane] => PA(14:1(9Z)/16:1(9Z)) [Inner Membrane]; transporter: Ups1/Mdm35p heterodimer (UPS1, MDM35)
5. Transport: PA(14:1(9Z)/16:1(9Z)) [Endoplasmic Reticulum] => PA(14:1(9Z)/16:1(9Z)) [Mitochondrial Outer Membrane]; transporter: ERMES COMPLEX (MMM1, MDM12, MDM10, MDM34)
6. PA(14:1(9Z)/16:1(9Z)) + Cytidine triphosphate + Hydrogen Ion => CDP-DG(14:1(9Z)/16:1(9Z)) + Pyrophosphate; enzyme: Phosphatidate cytidylyltransferase (CDS1, TAM41); EC 2.7.7.41
7. CDP-DG(14:1(9Z)/16:1(9Z)) + Glycerol 3-phosphate => PGP(14:1(9Z)/16:1(9Z)) + Cytidine monophosphate + Hydrogen Ion; enzyme: CDP-diacylglycerol--glycerol-3-phosphate 3-phosphatidyltransferase (PGS1); EC 2.7.8.5
8. PGP(14:1(9Z)/16:1(9Z)) + Water => PG(14:1(9Z)/16:1(9Z)) + Phosphate; enzyme: Phosphatidylglycerophosphatase GEP4, mitochondrial (GEP4); EC 3.1.3.27
9. PG(14:1(9Z)/16:1(9Z)) + CDP-DG(18:0/20:0) => Cytidine monophosphate + CL(14:1(9Z)/16:1(9Z)/18:0/20:0) + Hydrogen Ion; enzyme: Cardiolipin synthase (CMP-forming) (CRD1); EC 2.7.8.41
10. CL(14:1(9Z)/16:1(9Z)/18:0/20:0) => CL(14:1(9Z)/16:1(9Z)/18:0/20:0) (the change is not specified)
11. CL(14:1(9Z)/16:1(9Z)/18:0/20:0) => 1-MLCL(0:0/16:0/16:0/16:0); enzyme: lipase Cldp1 (CENPK1137D_3078)
12. 1-MLCL(0:0/16:0/16:0/16:0) => 2-MLCL(16:0/16:0/16:0/0:0)
13. 2-MLCL(16:0/16:0/16:0/0:0) => 2-MLCL(16:0/16:0/16:0/0:0) (the change is not specified)
14. 2-MLCL(16:0/16:0/16:0/0:0) => CL(14:1(9Z)/16:1(9Z)/18:0/20:0); enzyme: transacylase Taz1p (CENPK1137D_1833)

## Proteins
Glycerol-3-phosphate O-acyltransferase 2 (GPT2, P36148); Glycerol-3-phosphate O-acyltransferase 1 (SCT1, P32784); acyl-CoA:lyso-phospholipid acyltransferase (ALE1, Q08548); Probable 1-acyl-sn-glycerol-3-phosphate acyltransferase (SLC1, P33333); Lipase 4 (TGL4, P36165); Lysophosphatidic acid:oleoyl-CoA acyltransferase 1 (LOA1, Q06508); Lipase 5 (TGL5, Q12043); CDP-diacylglycerol--glycerol-3-phosphate 3-phosphatidyltransferase (PGS1, P25578); Phosphatidate cytidylyltransferase, mitochondrial (TAM41, P53230); Phosphatidylglycerophosphatase GEP4, mitochondrial (GEP4, P38812); Protein UPS1, mitochondrial (UPS1, Q05776); Mitochondrial distribution and morphology protein 34 (MDM34, P53083); Phosphatidate cytidylyltransferase (CDS1, P38221); Mitochondrial distribution and morphology protein 35 (MDM35, O60200); Maintenance of mitochondrial morphology protein 1 (MMM1, P41800); Mitochondrial distribution and morphology protein 10 (MDM10, P18409); Mitochondrial distribution and morphology protein 12 (MDM12, Q92328); Cardiolipin synthase (CMP-forming) (CRD1, Q07560); lipase Cldp1 (CENPK1137D_3078, N1P9W4); transacylase Taz1p (CENPK1137D_1833, N1NWI7)

## Metabolites
(2E)-Hexadecenoyl-CoA; 1-MLCL(0:0/16:0/16:0/16:0); 1-palmitoylglycerol 3-phosphate; 2-MLCL(16:0/16:0/16:0/0:0); CDP-DG(14:1(9Z)/16:1(9Z)); CDP-DG(18:0/20:0); CL(14:1(9Z)/16:1(9Z)/18:0/20:0); Coenzyme A; Cytidine monophosphate; Cytidine triphosphate; Glycerol 3-phosphate; Glycerone phosphate; Hydrogen Ion; NADP; NADPH; PA(14:1(9Z)/16:1(9Z)); PG(14:1(9Z)/16:1(9Z)); PGP(14:1(9Z)/16:1(9Z)); Palmityl-CoA; Phosphate; Pyrophosphate; Water

## References
PMID 8196651, PMID 7961476, PMID 15210723, PMID 7476212, PMID 8789261, PMID 9169874, PMID 11544256, PMID 8196765, PMID 24374639, PMID 7608137, PMID 1332308, PMID 8972579, PMID 8203164

Pathway: Cardiolipin Biosynthesis CL(14:1(9Z)/16:1(9Z)/18:0/20:0) (SMP0010362, PW011220)